One subsystem of Pantoea.dispersa_15_model (LanCong07/maize), a genome-scale metabolic model of Pantoea dispersa: 27 reactions and 6 genes.
The model file names no subsystems; reactions are grouped by the subsystem or pathway that their identifiers have in BiGG, VMH, KEGG or MetaCyc, so a group may be only a fragment of its pathway.

1. S-adenosylmethione:2-demthylmenaquinole methyltransferase (menaquinone 8), EC 2.1.1.163
   2-Demethylmenaquinol 8 + S-Adenosyl-L-methionine => S-Adenosyl-L-homocysteine + H+ + Menaquinol 8  (cytosol)

2. 4-amino-2-methyl-5-phosphomethylpyrimidine synthetase
   5-amino-1-(5-phospho-D-ribosyl)imidazole + H2O + NAD+ => 4-Amino-2-methyl-5-phosphomethylpyrimidine + 2 Formate + 3 H+ + NADH  (cytosol)
   Genes: bin4_SPAdes_re_assembly_contigs_fa_9

3. Phosphomethylpyrimidine kinase, EC 2.7.4.7
   4-Amino-2-methyl-5-phosphomethylpyrimidine + ATP => 2-Methyl-4-amino-5-hydroxymethylpyrimidine diphosphate + ADP  (cytosol)

4. Thiamine-phosphate diphosphorylase, EC 2.5.1.3
   2-Methyl-4-amino-5-hydroxymethylpyrimidine diphosphate + 4-Methyl-5-(2-phosphoethyl)-thiazole + H+ => Diphosphate + Thiamin monophosphate  (cytosol)

5. Thiamine-phosphate kinase, EC 2.7.4.16
   ATP + Thiamin monophosphate => ADP + Thiamine diphosphate  (cytosol)

6. 2,3-dihydroxybenzoylserine hydrolase
   2,3-dihydroxybenzoylserine + H2O => 2,3-Dihydroxybenzoate + L-Serine  (cytosol)

7. 2,3-dihydroxybenzoate adenylate synthase, EC 2.7.7.58
   2,3-Dihydroxybenzoate + ATP + H+ => (2,3-Dihydroxybenzoyl)adenylate + Diphosphate  (cytosol)

8. Enterochelin synthase
   3 (2,3-Dihydroxybenzoyl)adenylate + 3 L-seryl-AMP => 6 AMP + Enterochelin + 10 H+  (cytosol)

9. (L-seryl)adenylate synthase
   ATP + H+ + L-Serine <=> Diphosphate + L-seryl-AMP  (cytosol)
   Genes: bin4_SPAdes_re_assembly_contigs_fa_16

10. 1-deoxy-D-xylulose 5-phosphate synthase, EC 2.2.1.7
   Glyceraldehyde 3-phosphate + H+ + Pyruvate => CO2 + 1-deoxy-D-xylulose 5-phosphate  (cytosol)

11. GDP diphosphokinase, EC 2.7.6.5
   ATP + GDP => AMP + H+ + Guanosine 3',5'-bis(diphosphate)  (cytosol)
   Genes: bin4_SPAdes_re_assembly_contigs_fa_17

12. Guanosine-3',5'-bis(diphosphate) 3'-diphosphatase, EC 3.1.7.2
   H2O + Guanosine 3',5'-bis(diphosphate) => GDP + Diphosphate  (cytosol)
   Genes: bin4_SPAdes_re_assembly_contigs_fa_17

13. Guanosine 3'-diphosphate 5'-triphosphate 3'-diphosphatase, EC 3.1.7.2
   Guanosine 3'-diphosphate 5'-triphosphate + H2O => GTP + Diphosphate  (cytosol)
   Genes: bin4_SPAdes_re_assembly_contigs_fa_17

14. Glutathione oxidoreductase, EC 1.8.1.7
   Oxidized glutathione + H+ + NADPH <=> 2 Reduced glutathione + NADP+  (cytosol)
   Genes: bin4_SPAdes_re_assembly_contigs_fa_54

15. Isopentenyl-diphosphate D-isomerase, EC 5.3.3.2
   Isopentenyl diphosphate <=> Dimethylallyl diphosphate  (cytosol)

16. Dimethylallyltranstransferase, EC 2.5.1.1
   Dimethylallyl diphosphate + Isopentenyl diphosphate => Geranyl diphosphate + Diphosphate  (cytosol)

17. Geranyltranstransferase, EC 2.5.1.10
   Geranyl diphosphate + Isopentenyl diphosphate => Farnesyl diphosphate + Diphosphate  (cytosol)

18. Octaprenyl pyrophosphate synthase, EC 2.5.1.90
   Farnesyl diphosphate + 5 Isopentenyl diphosphate => All-trans-Octaprenyl diphosphate + 5 Diphosphate  (cytosol)

19. 1,4-dihydroxy-2-naphthoate octaprenyltransferase
   1,4-Dihydroxy-2-naphthoate + All-trans-Octaprenyl diphosphate => 2-Demethylmenaquinone 8 + CO2 + H+ + Diphosphate  (cytosol)

20. Naphthoate synthase, EC 4.1.3.36
   O-Succinylbenzoyl-CoA => CoA + 1,4-Dihydroxy-2-naphthoate  (cytosol)

21. Pantothenate kinase, EC 2.7.1.33
   ATP + (R)-Pantothenate => D-4'-Phosphopantothenate + ADP + H+  (cytosol)
   Genes: bin4_SPAdes_re_assembly_contigs_fa_19

22. Phosphopantothenate-cysteine ligase, EC 6.3.2.5
   D-4'-Phosphopantothenate + CTP + L-Cysteine => N-((R)-4-Phosphopantothenoyl)-L-cysteine + CMP + H+ + Diphosphate  (cytosol)

23. Phosphopantothenoylcysteine decarboxylase, EC 4.1.1.36
   N-((R)-4-Phosphopantothenoyl)-L-cysteine + H+ => CO2 + Pantetheine 4'-phosphate  (cytosol)

24. Pantetheine-phosphate adenylyltransferase, EC 2.7.7.3
   ATP + H+ + Pantetheine 4'-phosphate => Dephospho-CoA + Diphosphate  (cytosol)

25. Glutamyl-tRNA reductase, EC 1.2.1.70
   L-Glutamyl-tRNA(Glu) + H+ + NADPH => L-Glutamate 1-semialdehyde + NADP+ + TRNA (Glu)  (cytosol)

26. GSEALD
   L-Glutamate 1-semialdehyde + H2O + NADP+ => L-Glutamate + 2 H+ + NADPH  (cytosol)

27. Glutamyl-tRNA synthetase, EC 6.1.1.17, 6.1.1.24
   ATP + L-Glutamate + TRNA (Glu) => AMP + L-Glutamyl-tRNA(Glu) + Diphosphate  (cytosol)
   Genes: bin4_SPAdes_re_assembly_contigs_fa_13

Genes: bin4_SPAdes_re_assembly_contigs_fa_9, bin4_SPAdes_re_assembly_contigs_fa_17, bin4_SPAdes_re_assembly_contigs_fa_13, bin4_SPAdes_re_assembly_contigs_fa_54, bin4_SPAdes_re_assembly_contigs_fa_19, bin4_SPAdes_re_assembly_contigs_fa_16

Subsystem: Cofactor and Prosthetic Group Biosynthesis